A KEGG organism pathway
Organism: Pantoea ananatis AJ13355 (Prokaryotes > Bacteria > Enterobacteria > Pantoea)
Derived from the reference map by orthology, which does not show that the pathway is active here.

Reaction sequence 1
1) Choline => Betaine aldehyde. Choline + Acceptor <=> Betaine aldehyde + Reduced acceptor (R01025, EC 1.1.99.1). Catalysed by choline dehydrogenase: betA (PAJ_1484).
2) Betaine aldehyde => Betaine. Betaine aldehyde + NAD+ + H2O <=> Betaine + NADH + 2 H+ (R02565, EC 1.2.1.8). Catalysed by betaine-aldehyde dehydrogenase: betB (PAJ_1483). Alternatively: Betaine aldehyde + NADP+ + H2O <=> Betaine + NADPH + 2 H+ (R02566, EC 1.2.1.8). Catalysed by betaine-aldehyde dehydrogenase: betB.

Reaction sequence 2 (genes listed for only part of it)
1) Tetrahydrofolate <=> 5,10-Methylenetetrahydrofolate. 5,10-Methylenetetrahydrofolate + Glycine + H2O <=> Tetrahydrofolate + L-Serine (R00945, EC 2.1.2.1). Catalysed by glycine hydroxymethyltransferase: glyA1 (PAJ_2166).
2) 5,10-Methylenetetrahydrofolate <=> 5,10-Methenyltetrahydrofolate. 5,10-Methylenetetrahydrofolate + NADP+ <=> 5,10-Methenyltetrahydrofolate + NADPH (R01220, EC 1.5.1.5). Catalysed by methylenetetrahydrofolate dehydrogenase (NADP+) / methenyltetrahydrofolate cyclohydrolase: folD (PAJ_0383).
3) 5,10-Methenyltetrahydrofolate <=> 10-Formyltetrahydrofolate. 5,10-Methenyltetrahydrofolate + H2O <=> 10-Formyltetrahydrofolate + H+ (R01655, EC 3.5.4.9). Catalysed by methylenetetrahydrofolate dehydrogenase (NADP+) / methenyltetrahydrofolate cyclohydrolase: folD.
4) 10-Formyltetrahydrofolate <=> Tetrahydrofolate. Reaction R00943. No gene is listed for this step.

Further reactions
* L-Methionine => S-Adenosyl-L-methionine. Orthophosphate + Diphosphate + S-Adenosyl-L-methionine <=> ATP + L-Methionine + H2O (R00177, EC 2.5.1.6). Catalysed by S-adenosylmethionine synthetase: metK (PAJ_2437).
* 5-Methyltetrahydrofolate <=> Tetrahydrofolate. 5-Methyltetrahydrofolate + L-Homocysteine <=> Tetrahydrofolate + L-Methionine (R00946, EC 2.1.1.13). Catalysed by 5-methyltetrahydrofolate--homocysteine methyltransferase: metH (PAJ_3401).
* Tetrahydrofolate <=> 5,10-Methylenetetrahydrofolate. [Protein]-S8-aminomethyldihydrolipoyllysine + Tetrahydrofolate <=> Dihydrolipoylprotein + 5,10-Methylenetetrahydrofolate + Ammonia (R04125, EC 2.1.2.10). Catalysed by glycine cleavage system T protein (aminomethyltransferase): gcvT (PAJ_2417).
* 5,10-Methylenetetrahydrofolate <=> Dihydrofolate. dUMP + 5,10-Methylenetetrahydrofolate <=> Dihydrofolate + dTMP (R02101, EC 2.1.1.45). Catalysed by thymidylate synthase: thyA (PAJ_2389).
* Dihydrofolate <=> Tetrahydrofolate. Tetrahydrofolate + NAD+ <=> Dihydrofolate + NADH + H+ (R00936, EC 1.5.1.3). Catalysed by dihydrofolate reductase: folA (PAJ_0026).
* Dihydrofolate <=> Tetrahydrofolate. Tetrahydrofolate + NADP+ <=> Dihydrofolate + NADPH + H+ (R00939, EC 1.5.1.3). Catalysed by dihydrofolate reductase: folA.
* 5,10-Methylenetetrahydrofolate => 5-Methyltetrahydrofolate. 5-Methyltetrahydrofolate + NAD+ <=> 5,10-Methylenetetrahydrofolate + NADH + H+ (R07168, EC 1.5.1.54). Catalysed by methylenetetrahydrofolate reductase (NADH): metF (PAJ_3065).
* 5,10-Methenyltetrahydrofolate => Folinic acid. Folinic acid <=> 5,10-Methenyltetrahydrofolate + H2O (R02300, EC 2.1.2.10). Catalysed by glycine cleavage system T protein (aminomethyltransferase): gcvT.
* Folinic acid => 5,10-Methenyltetrahydrofolate. ATP + Folinic acid + H+ <=> ADP + Orthophosphate + 5,10-Methenyltetrahydrofolate (R02301, EC 6.3.3.2). Catalysed by 5-formyltetrahydrofolate cyclo-ligase: ygfA (PAJ_2423).
* 5,10-Methenyltetrahydrofolate => Tetrahydrofolate. 5'-Phosphoribosylglycinamide + 5,10-Methenyltetrahydrofolate + H2O <=> 5'-Phosphoribosyl-N-formylglycinamide + Tetrahydrofolate (R04326, EC 2.1.2.2). Catalysed by phosphoribosylglycinamide formyltransferase 1: purN (PAJ_2115).
* 10-Formyltetrahydrofolate => Tetrahydrofolate. 10-Formyltetrahydrofolate + H2O <=> Formate + Tetrahydrofolate (R00944, EC 3.5.1.10). Catalysed by formyltetrahydrofolate deformylase: purU (PAJ_1420).
* 10-Formyltetrahydrofolate <=> Tetrahydrofolate. 10-Formyltetrahydrofolate + 5'-Phosphoribosylglycinamide <=> Tetrahydrofolate + 5'-Phosphoribosyl-N-formylglycinamide (R04325, EC 2.1.2.2). Catalysed by phosphoribosylglycinamide formyltransferase 1: purN.
* 10-Formyltetrahydrofolate <=> Tetrahydrofolate. 10-Formyltetrahydrofolate + 1-(5'-Phosphoribosyl)-5-amino-4-imidazolecarboxamide <=> Tetrahydrofolate + 1-(5'-Phosphoribosyl)-5-formamido-4-imidazolecarboxamide (R04560, EC 2.1.2.3). Catalysed by phosphoribosylaminoimidazolecarboxamide formyltransferase / IMP cyclohydrolase: purH (PAJ_3389).
* L-Homocysteine => L-Methionine. S-Methyl-L-methionine + L-Homocysteine <=> 2 L-Methionine (R11063, EC 2.1.1.10). Catalysed by homocysteine S-methyltransferase: mmuM (PAJ_2259).
* Folate => Tetrahydrofolate. Tetrahydrofolate + 2 NAD+ <=> Folate + 2 NADH + 2 H+ (R00937, EC 1.5.1.3). Catalysed by dihydrofolate reductase: folA.
* Folate => Tetrahydrofolate. Tetrahydrofolate + 2 NADP+ <=> Folate + 2 NADPH + 2 H+ (R00940, EC 1.5.1.3). Catalysed by dihydrofolate reductase: folA.
* Folate <=> Dihydrofolate. Dihydrofolate + NAD+ <=> Folate + NADH + H+ (R02235, EC 1.5.1.3). Catalysed by dihydrofolate reductase: folA.
* Folate <=> Dihydrofolate. Dihydrofolate + NADP+ <=> Folate + NADPH + H+ (R02236, EC 1.5.1.3). Catalysed by dihydrofolate reductase: folA.

Other genes on the map
* gcvP (PAJ_2415): glycine dehydrogenase [decarboxylating] GcvP [K00281; EC 1.4.4.2]
* lpdA (PAJ_0093): dihydrolipoyl dehydrogenase LpdA [K00382; EC 1.8.1.4]
* gcvH (PAJ_2416): glycine cleavage system H protein GcvH [K02437]

Name of this pathway: One carbon pool by folate - Pantoea ananatis AJ13355
KEGG pathway paj00670
Class: Metabolism > Metabolism of cofactors and vitamins

Modules complete in this genome
* Tetrahydrofolate biosynthesis, GTP => THF (M00126)
* Betaine biosynthesis, choline => betaine (M00555)
* Glycine cleavage system (M00621)
